One subsystem of Path2Models BMID000000141636, a genome-scale metabolic model of Streptococcus pneumoniae (strain CGSP14): 33 reactions and 34 genes.
The model assigns no subsystems; reactions are grouped by the KEGG pathway of their KEGG reaction, so a group may be only a fragment of its pathway. Arrows are two-way because the pipeline did not curate directions.

reaction | equation | compartment | EC | gene rule | PMID
(R)-S-Lactoylglutathione methylglyoxal-lyase (isomerizing) | methylglyoxal + glutathione <=> (R)-S-lactoylglutathionate(1-) | intracellular | 4.4.1.5 | SPCG_0938 or MetaCyc_GI38_947_MONOMER | -
(R)-S-Lactoylglutathione hydrolase | H(+) + (R)-lactate + glutathione <=> (R)-S-lactoylglutathionate(1-) + H2O | intracellular | 3.1.2.6 | - | -
Acetyl-CoA:carbon-dioxide ligase (ADP-forming) | H(+) + malonyl-CoA(5-) + ADP + phosphate <=> acetyl-CoA(4-) + ATP + bicarbonate | intracellular | 6.4.1.2 | SPCG_0421 or SPCG_0423 or SPCG_0424 or SPCG_0425 | -
acetyl-CoA:enzyme N6-(dihydrolipoyl)lysine S-acetyltransferase | dihydrolipoylprotein + acetyl-CoA(4-) <=> CoA + [Dihydrolipoyllysine-residue acetyltransferase] S-acetyldihydrolipoyllysine | intracellular | 2.3.1.12 | SPCG_1135 or SPCG_1133 or SPCG_1134 or SPCG_1136 | -
R03270 | H(+) + [Dihydrolipoyllysine-residue acetyltransferase] S-acetyldihydrolipoyllysine + Thiamine diphosphate <=> 2-Hydroxyethyl-ThPP + Enzyme N6-(lipoyl)lysine | intracellular | 1.2.4.1 | SPCG_1133 or SPCG_1134 or SPCG_1135 or SPCG_1136 | -
pyruvate:thiamin diphosphate acetaldehydetransferase (decarboxylating) | H(+) + H(+) + pyruvate + Thiamine diphosphate <=> CO(2) + 2-Hydroxyethyl-ThPP | intracellular | 1.2.4.1, 2.2.1.6, 4.1.1.1 | SPCG_1133 or SPCG_1134 or SPCG_0439 or SPCG_0440 or SPCG_1135 or SPCG_1136 | -
phosphate:oxaloacetate carboxy-lyase (adding phosphate;phosphoenolpyruvate-forming) | H(+) + oxaloacetate + phosphate <=> CO(2) + H2O + phosphoenolpyruvate | intracellular | 4.1.1.31 | SPCG_1212 | -
Pyruvate:oxygen 2-oxidoreductase (phosphorylating) | H(+) + pyruvate + dioxygen + phosphate <=> CO(2) + hydrogen peroxide + acetyl phosphate(2-) | intracellular | 1.2.3.3 | SPCG_0679 or MetaCyc_GI38_685_MONOMER | -
acetyl-CoA:phosphate acetyltransferase | CoA + acetyl phosphate(2-) <=> acetyl-CoA(4-) + phosphate | intracellular | 2.3.1.8 | SPCG_1179 or MetaCyc_GI38_1190_MONOMER | -
acetaldehyde:NAD+ oxidoreductase (CoA-acetylating) | H(+) + NADH(2-) + acetyl-CoA(4-) <=> CoA + acetaldehyde + NAD(+) | intracellular | 1.2.1.10 | SPCG_1991 or MetaCyc_GI38_2042_MONOMER | -
(S)-Lactate:NAD+ oxidoreductase | H(+) + NADH(2-) + pyruvate <=> (S)-lactate + NAD(+) | intracellular | 1.1.1.27 | SPCG_1081 or MetaCyc_GI38_1092_MONOMER | -
(S)-Lactate:ferricytochrome-c 2-oxidoreductase | 2 H(+) + pyruvate + 2 ferrocytochrome c <=> (S)-lactate + 2 ferricytochrome c | intracellular | 1.1.2.3 | SPCG_1081 | -
(S)-Lactate:oxaloacetate oxidoreductase | pyruvate + (S)-malate <=> (S)-lactate + oxaloacetate | intracellular | 1.1.99.7 | SPCG_1081 | -
(S)-lactaldehyde:NAD+ oxidoreductase | H2O + (S)-lactaldehyde + NAD(+) <=> 2 H(+) + NADH(2-) + (S)-lactate | intracellular | 1.2.1.-, 1.2.1.21, 1.2.1.22 | MetaCyc_GI38_1171_MONOMER | -
(S)-lactate:oxygen 2-oxidoreductase (decarboxylating) | CO(2) + H2O + acetate <=> (S)-lactate + dioxygen | intracellular | 1.13.12.4 | MetaCyc_GI38_669_MONOMER | -
enzyme N6-(dihydrolipoyl)lysine:NAD+ oxidoreductase | H(+) + NADH(2-) + Enzyme N6-(lipoyl)lysine <=> dihydrolipoylprotein + NAD(+) | intracellular | 1.8.1.4 | SPCG_1136 or SPCG_1133 or SPCG_1134 or SPCG_1135 | -
(S)-malate:NAD+ oxidoreductase | H(+) + NADH(2-) + oxaloacetate <=> NAD(+) + (S)-malate | intracellular | 1.1.1.299, 1.1.1.37, 1.1.1.38 | MetaCyc_GI38_1092_MONOMER | -
(S)-malate hydro-lyase (fumarate-forming) | H2O + fumarate(2-) <=> (S)-malate | intracellular | 4.2.1.2 | - | -
(S)-Malate:NADP+ oxidoreductase(oxaloacetate-decarboxylating) | CO(2) + pyruvate + NADPH <=> NADP(+) + (S)-malate | intracellular | 1.1.1.38, 1.1.1.39, 1.1.1.40, 4.1.1.3 | - | -
(S)-malate:NAD+ oxidoreductase (decarboxylating) | NAD(+) + (S)-malate <=> NADH(2-) + CO(2) + pyruvate | intracellular | 1.1.1.38, 1.1.1.39, 1.1.1.40, 4.1.1.3 | - | -
pyruvate:ferredoxin 2-oxidoreductase (CoA-acetylating) | H(+) + CO(2) + reduced ferredoxin + acetyl-CoA(4-) <=> CoA + oxidized ferredoxin + pyruvate | intracellular | 1.2.7.-, 1.2.7.1 | SPCG_0262 or SPCG_0456 or SPCG_1133 or SPCG_1134 or SPCG_1135 or SPCG_1136 | -
ATP:pyruvate 2-O-phosphotransferase | pyruvate + ATP <=> H(+) + ADP + phosphoenolpyruvate | intracellular | 2.7.1.40 | SPCG_0873 or SPCG_1923 or MetaCyc_GI38_882_MONOMER | -
NTP:pyruvate O2-phosphotransferase | pyruvate + ribonucleoside triphosphate <=> ribonucleoside diphosphate + phosphoenolpyruvate | intracellular | 2.7.1.40 | SPCG_0873 | -
ATP:oxaloacetate carboxy-lyase (transphosphorylating;phosphoenolpyruvate-forming) | CO(2) + ADP + phosphoenolpyruvate <=> ATP + oxaloacetate | intracellular | 4.1.1.49 | SPCG_1212 or MetaCyc_GI38_1223_MONOMER | -
GTP:oxaloacetate carboxy-lyase (adding GTP;phosphoenolpyruvate-forming) | H(+) + oxaloacetate + GTP <=> CO(2) + GDP(2-) + phosphoenolpyruvate | intracellular | 4.1.1.32 | SPCG_1212 or MetaCyc_GI38_1223_MONOMER | -
ITP:oxaloacetate carboxy-lyase (adding ITP; phosphoenolpyruvate-forming) | H(+) + CO(2) + phosphoenolpyruvate + IDP <=> ITP(3-) + oxaloacetate | intracellular | 4.1.1.32, 4.1.1.49 | SPCG_1212 | -
diphosphate:oxaloacetate carboxy-lyase (transphosphorylating;phosphoenolpyruvate-forming) | CO(2) + phosphoenolpyruvate + phosphate <=> diphosphate(3-) + oxaloacetate | intracellular | 4.1.1.38 | MetaCyc_GI38_1223_MONOMER | -
diphosphate:acetate phosphotransferase | acetyl phosphate(2-) + phosphate <=> diphosphate(3-) + acetate | intracellular | 2.7.2.12 | SPCG_2010 | -
ATP:acetate phosphotransferase | acetyl phosphate(2-) + ADP <=> acetate + ATP | intracellular | 2.7.2.1, 2.7.2.15 | SPCG_2010 or MetaCyc_GI38_2061_MONOMER | -
Acetyl phosphate phosphohydrolase | H2O + acetyl phosphate(2-) <=> H(+) + acetate + phosphate | intracellular | 3.6.1.7 | SPCG_1938 | -
ATP:pyruvate,water phosphotransferase | H2O + pyruvate + ATP <=> 2 H(+) + AMP + phosphoenolpyruvate + phosphate | intracellular | 2.7.9.2 | SPCG_0873 | -
Acetyl-CoA:formate C-acetyltransferase | CoA + pyruvate <=> acetyl-CoA(4-) + formate | intracellular | 1.97.1.4, 2.3.1.54 | SPCG_0262 or SPCG_0456 or SPCG_1133 or SPCG_1134 or SPCG_1135 or SPCG_1136 or MetaCyc_GI38_268_MONOMER or MetaCyc_GI38_462_MONOMER | -
(R)-Lactate:NAD+ oxidoreductase | H(+) + NADH(2-) + pyruvate <=> (R)-lactate + NAD(+) | intracellular | 1.1.1.28 | - | -

Genes: SPCG_1133, SPCG_1134, SPCG_0439, SPCG_0440, SPCG_1135, SPCG_1136, SPCG_1081, MetaCyc_GI38_1092_MONOMER, SPCG_0873, SPCG_1923, MetaCyc_GI38_882_MONOMER, SPCG_1991, MetaCyc_GI38_2042_MONOMER, SPCG_1179, MetaCyc_GI38_1190_MONOMER, SPCG_2010, MetaCyc_GI38_2061_MONOMER, SPCG_1212, SPCG_0938, MetaCyc_GI38_947_MONOMER, SPCG_0262, SPCG_0456, MetaCyc_GI38_268_MONOMER, MetaCyc_GI38_462_MONOMER, SPCG_0679, MetaCyc_GI38_685_MONOMER, SPCG_0421, SPCG_0423, SPCG_0424, SPCG_0425, SPCG_1938, MetaCyc_GI38_1223_MONOMER, MetaCyc_GI38_1171_MONOMER, MetaCyc_GI38_669_MONOMER

Subsystem: Pyruvate metabolism